1260223.3 (emmamglass/Bacterial_Pathogens_GENRE_Database): Pyrimidine metabolism
Organism: Chlamydia trachomatis IU888
43 reactions and 36 genes.
The model file names no subsystems; reactions are grouped by the subsystem or pathway that their identifiers have in BiGG, VMH, KEGG or MetaCyc, so a group may be only a fragment of its pathway.
Gene identifiers with a prefix, such as rgn:RGna_12450, appear to be sequence matches in KEGG and can belong to other species.

1. Deoxycytidine Triphosphate:Dna Deoxynucleotidyltransferase (Dna-Directed) (rxn05818_c), EC 2.7.7.7
   PPi -> dCTP  (cytosol)
   Genes: rgn:RGna_12450 or ctrd:SOTOND1_00352 or dao:Desac_2446 or ctrd:SOTOND1_00580 or mesp:C1M53_11155 or ctrd:SOTOND1_00524 or ctr:CT_261 or ctrd:SOTOND1_00079 or ctg:E11023_00250 or tro:trd_0207 or ctrd:SOTOND1_00570 or ctrp:L11322_00189

2. Dcdp Phosphotransferase (rxn32308_c), EC 2.7.4.6
   ATP + dCDP <-> ADP + dCTP  (cytosol)
   Genes: cra:CTO_0548

3. Dctp Deaminase (rxn32567_c), EC 3.5.4.13
   H2O + H+ + dCTP <-> NH3 + dUTP  (cytosol)
   Genes: ctrd:SOTOND1_00042

4. Dudp Phosphotransferase (rxn33340_c), EC 2.7.4.6
   ATP + dUDP <-> dUTP + ADP  (cytosol)
   Genes: cra:CTO_0548

5. Dutp Pyrophosphatase (rxn32257_c), EC 3.6.1.19, 3.6.1.23
   H2O + dUTP -> PPi + 2 H+ + dUMP  (cytosol)
   Genes: ctr:CT_292 or ctr:CT_606

6. ATP:dUMP phosphotransferase (rxn30447_c), EC 2.7.4.4, 2.7.4.9
   dUMP + ATP + H+ <-> dUDP + ADP  (cytosol)
   Genes: ctrd:SOTOND1_00194

7. 2'-Deoxyuridine 5'-diphosphate:oxidized-thioredoxin (rxn30431_c), EC 1.17.4.1
   UDP + trdrd <-> H2O + dUDP + trdox  (cytosol)
   Genes: ctrd:SOTOND1_00887 or ctrd:SOTOND1_00886

8. Thioredoxin Reductase (Nadph) (rxn32758_c), EC 1.6.4.5, 1.8.1.9
   trdox + NADPH + H+ <-> trdrd + NADP  (cytosol)
   Genes: rha:RHA1_ro08878 or cto:CTL2C_606

9. 2'-Deoxycytidine diphosphate:oxidized-thioredoxin 2'-oxidoreductase (rxn30430_c), EC 1.17.4.1
   CDP + trdrd <-> H2O + dCDP + trdox  (cytosol)
   Genes: ctrd:SOTOND1_00887 or ctrd:SOTOND1_00886

10. Cytidylate Kinase (rxn28376_c), EC 2.7.4.14, 2.7.4.25
   dCMP + ATP + H+ <-> dCDP + ADP  (cytosol)
   Genes: ctrd:SOTOND1_00479

11. 5'-Nucleotidase (Dump) (rxn29956_c), EC 3.1.3.5
   H2O + dUMP -> Phosphate + Deoxyuridine  (cytosol)
   Genes: ctr:CT_218 or ibu:IB211_02952c

12. Deoxycytidine aminohydrolase (rxn01800_c), EC 3.5.4.14, 3.5.4.5
   Deoxycytidine + H2O + H+ <-> Deoxyuridine + NH3  (cytosol)
   Genes: dau:Daud_2046

13. 5,10-Methylenetetrahydrofolate,Nadph:Dump C-Methyltransferase (rxn04464_c), EC 2.1.1.148
   FADH2 + 5-10-Methylenetetrahydrofolate + dUMP <-> FAD + Tetrahydrofolate + dTMP  (cytosol)
   Genes: tai:Taci_0819

14. Thymidylate Kinase (rxn33672_c), EC 2.7.4.12, 2.7.4.13, 2.7.4.9
   dTMP + ATP + H+ <-> dTDP + ADP  (cytosol)
   Genes: ctrd:SOTOND1_00194

15. Dtdp Phosphotransferase (rxn32898_c), EC 2.7.4.6
   ATP + dTDP <-> ADP + TTP  (cytosol)
   Genes: cra:CTO_0548

16. 5'-nucleotidase (dTMP) (rxn29955_c), EC 3.1.3.35, 3.1.3.5
   H2O + dTMP -> Thymidine + Phosphate  (cytosol)
   Genes: ctr:CT_218 or ibu:IB211_02952c

17. Deoxythymidine Triphosphate:Dna Deoxynucleotidyltransferase (Dna-Directed) (rxn05819_c), EC 2.7.7.7
   PPi -> TTP  (cytosol)
   Genes: rgn:RGna_12450 or ctrd:SOTOND1_00352 or dao:Desac_2446 or ctrd:SOTOND1_00580 or mesp:C1M53_11155 or ctrd:SOTOND1_00524 or ctr:CT_261 or ctrd:SOTOND1_00079 or ctg:E11023_00250 or tro:trd_0207 or ctrd:SOTOND1_00570 or ctrp:L11322_00189

18. UTP:RNA uridylyltransferase (rxn05848_c), EC 2.7.7.48, 2.7.7.52, 2.7.7.6
   PPi -> UTP  (cytosol)
   Genes: cto:CTL2C_282 or ctg:E11023_01620 or ctg:E11023_01615

19. CTP synthase (rxn33242_c), EC 6.3.4.2
   H2O + ATP + L-Glutamine + UTP -> ADP + Phosphate + L-Glutamate + CTP + 2 H+  (cytosol)
   Genes: ctg:E11023_00945 or hhm:BN341_18130

20. ATP:CDP phosphotransferase (rxn32981_c), EC 2.7.4.6
   ATP + CDP <-> ADP + CTP  (cytosol)
   Genes: cra:CTO_0548

21. CTP aminohydrolase (rxn00407_c), EC 3.5.4.13
   H2O + CTP + H+ <-> NH3 + UTP  (cytosol)
   Genes: ctrd:SOTOND1_00042

22. Utp:Ammonia Ligase (Adp-Forming) (rxn32058_c), EC 6.3.4.2
   ATP + NH3 + UTP -> ADP + Phosphate + CTP + 2 H+  (cytosol)
   Genes: ctg:E11023_00945 or hhm:BN341_18130

23. Ctp Diphosphohydrolase (Diphosphate-Forming) (rxn00367_c), EC 3.6.1.-, 3.6.1.65, 3.6.1.8
   CTP + H2O -> PPi + CMP + 2 H+  (cytosol)
   Genes: pca:Pcar_1432

24. ATP:UDP phosphotransferase (rxn33550_c), EC 2.7.4.6
   ATP + UDP <-> ADP + UTP  (cytosol)
   Genes: cra:CTO_0548

25. Uridine triphosphate pyrophosphohydrolase (rxn00463_c), EC 3.6.1.19, 3.6.1.8
   H2O + UTP -> PPi + 2 H+ + UMP  (cytosol)
   Genes: pca:Pcar_1432

26. Ump Kinase (rxn32095_c), EC 2.7.4.14, 2.7.4.22, 2.7.4.4
   UMP + ATP + H+ <-> ADP + UDP  (cytosol)
   Genes: ctrd:SOTOND1_00479 or ctg:E11023_03575

27. Rxnqt-4150 (rxn31059_c), EC 3.1.3.5
   H2O + UMP -> Phosphate + Uridine  (cytosol)
   Genes: ctr:CT_218 or ibu:IB211_02952c

28. Cytidine Deaminase (rxn33463_c), EC 3.5.4.5
   Cytidine + H2O + H+ <-> Uridine + NH3  (cytosol)
   Genes: dau:Daud_2046

29. Ctp:Rna Cytidylyltransferase (Dna-Directed) (rxn05847_c), EC 2.7.7.48, 2.7.7.6
   PPi -> CTP  (cytosol)
   Genes: cto:CTL2C_282 or ctg:E11023_01620 or ctg:E11023_01615

30. Cytidylate Kinase (rxn27766_c), EC 2.7.4.14, 2.7.4.25
   ATP + CMP + H+ <-> CDP + ADP  (cytosol)
   Genes: ctrd:SOTOND1_00479

31. P1,P4-Bis(5'-Uridyl)-Tetraphosphate Uridylohydrolase (rxn00714_c), EC 3.6.1.17
   UppppU + H2O -> UTP + H+ + UMP  (cytosol)
   Genes: wch:wcw_1373

32. 5'-Nucleotidase (Dcmp) (rxn29952_c), EC 3.1.3.-, 3.1.3.5
   H2O + dCMP -> Phosphate + Deoxycytidine  (cytosol)
   Genes: ctr:CT_218 or ibu:IB211_02952c

33. Cytidine-5'-Monophosphate Phosphohydrolase (rxn32982_c), EC 3.1.3.5, 3.1.3.91
   H2O + CMP -> Phosphate + Cytidine  (cytosol)
   Genes: ctr:CT_218 or ibu:IB211_02952c

34. Atp:2'-Deoxy-5-Hydroxymethylcytidine-5'-Diphosphate Phosphotransferase (rxn00107_c), EC 2.7.4.6
   2'-Deoxy-5-hydroxymethylcytidine-5'-diphosphate + ATP <-> 2'-Deoxy-5-hydroxymethylcytidine-5'-triphosphate + ADP  (cytosol)
   Genes: cra:CTO_0548

35. 5,6-Dihydrouracil:NAD+ oxidoreductase (rxn00719_c), EC 1.3.1.1
   Hydrouracil + NAD <-> Uracil + NADH + H+  (cytosol)
   Genes: aar:Acear_0460

36. 5,6-Dihydrothymine:NAD+ oxidoreductase (rxn01027_c), EC 1.3.1.1
   Dihydrothymine + NAD <-> Thymine + NADH + H+  (cytosol)
   Genes: aar:Acear_0460

37. Udpglucose Pyrophosphohydrolase (rxn29978_c), EC 3.6.1.45, 3.6.1.8, 3.6.1.9
   UDP-glucose + H2O -> 2 H+ + Glucose-1-phosphate + UMP  (cytosol)
   Genes: pca:Pcar_1432

38. 2',3'-Cyclic UMP 3'-nucleotidohydrolase (rxn19341_c), EC 3.1.4.16
   2',3'-Cyclic UMP + H2O <-> 3'-UMP + H+  (cytosol)
   Genes: ibu:IB211_02952c

39. 3'-nucleotidase (3'-UMP) (rxn17767_c), EC 3.1.3.6
   H2O + 3'-UMP -> Phosphate + Uridine  (cytosol)
   Genes: ibu:IB211_02952c

40. 2',3'-Cyclic CMP 3'-nucleotidohydrolase (rxn19340_c), EC 3.1.4.16
   2',3'-Cyclic CMP + H2O <-> 3'-CMP + H+  (cytosol)
   Genes: ibu:IB211_02952c

41. 3'-nucleotidase (3'-cMP) (rxn17766_c), EC 3.1.3.6
   H2O + 3'-CMP -> Phosphate + Cytidine  (cytosol)
   Genes: ibu:IB211_02952c

42. Polyribonucleotide:Phosphate Uridylyltransferase (rxn05843_c), EC 2.7.7.8
   Phosphate -> UDP  (cytosol)
   Genes: ctrd:SOTOND1_00902

43. Polyribonucleotide:Phosphate Cytidylyltransferase (rxn05845_c), EC 2.7.7.8
   Phosphate -> CDP  (cytosol)
   Genes: ctrd:SOTOND1_00902

Genes: rgn:RGna_12450, ctrd:SOTOND1_00352, dao:Desac_2446, ctrd:SOTOND1_00580, mesp:C1M53_11155, ctrd:SOTOND1_00524, ctr:CT_261, ctrd:SOTOND1_00079, ctg:E11023_00250, tro:trd_0207, ctrd:SOTOND1_00570, ctrp:L11322_00189, dau:Daud_2046, ctrd:SOTOND1_00194, cto:CTL2C_282, ctg:E11023_01620, ctg:E11023_01615, rha:RHA1_ro08878, cto:CTL2C_606, ctrd:SOTOND1_00479, ctg:E11023_03575, wch:wcw_1373, ctrd:SOTOND1_00887, ctrd:SOTOND1_00886, ctg:E11023_00945, hhm:BN341_18130, ctr:CT_218, ibu:IB211_02952c, cra:CTO_0548, aar:Acear_0460, ctr:CT_292, ctr:CT_606, ctrd:SOTOND1_00042, pca:Pcar_1432, tai:Taci_0819, ctrd:SOTOND1_00902